# Pantothenate and CoA biosynthesis - Salmonella enterica subsp. enterica serovar Typhi Ty2
KEGG pathway stt00770
Organism: Salmonella enterica subsp. enterica serovar Typhi Ty2 (Prokaryotes > Bacteria > Enterobacteria > Salmonella)
Projected from a reference pathway through KEGG orthologs, so not all of it need apply to this organism.
Class: Metabolism > Metabolism of cofactors and vitamins

Pantothenate biosynthesis, valine/L-aspartate => pantothenate (module M00119, complete in this genome):
1. L-Valine <=> 3-Methyl-2-oxobutanoic acid. L-Valine + 2-Oxoglutarate <=> 3-Methyl-2-oxobutanoic acid + L-Glutamate (R01214, EC 2.6.1.42). Catalysed by branched-chain amino acid aminotransferase: ilvE (t3395).
2. 3-Methyl-2-oxobutanoic acid => 2-Dehydropantoate. 5,10-Methylenetetrahydrofolate + 3-Methyl-2-oxobutanoic acid + H2O <=> Tetrahydrofolate + 2-Dehydropantoate (R01226, EC 2.1.2.11). Catalysed by 3-methyl-2-oxobutanoate hydroxymethyltransferase: panB (t0183).
3. 2-Dehydropantoate <=> (R)-Pantoate. (R)-Pantoate + NADP+ <=> 2-Dehydropantoate + NADPH + H+ (R02472, EC 1.1.1.169). Catalysed by 2-dehydropantoate 2-reductase: t0284, apbA (t2430).
4. New starting compound: L-Aspartate => beta-Alanine. L-Aspartate <=> beta-Alanine + CO2 (R00489, EC 4.1.1.11). Catalysed by aspartate 1-decarboxylase: panD (t0181).
5. (R)-Pantoate + beta-Alanine => Pantothenate. ATP + (R)-Pantoate + beta-Alanine <=> AMP + Diphosphate + Pantothenate (R02473, EC 6.3.2.1). Catalysed by pantoate--beta-alanine ligase: panC (t0182).

Coenzyme A biosynthesis, pantothenate => CoA (module M00120, complete in this genome):
1. Pantothenate => D-4'-Phosphopantothenate. ATP + Pantothenate <=> ADP + D-4'-Phosphopantothenate (R03018, EC 2.7.1.33). Catalysed by type I pantothenate kinase: coaA (t3487).
2. D-4'-Phosphopantothenate => (R)-4'-Phosphopantothenoyl-L-cysteine. CTP + D-4'-Phosphopantothenate + L-Cysteine <=> CMP + Diphosphate + (R)-4'-Phosphopantothenoyl-L-cysteine (R04231, EC 6.3.2.5). Catalysed by phosphopantothenoylcysteine decarboxylase / phosphopantothenate---cysteine ligase: dfp (t3788).
3. (R)-4'-Phosphopantothenoyl-L-cysteine => Pantetheine 4'-phosphate. (R)-4'-Phosphopantothenoyl-L-cysteine <=> Pantetheine 4'-phosphate + CO2 (R03269, EC 4.1.1.36). Catalysed by phosphopantothenoylcysteine decarboxylase / phosphopantothenate---cysteine ligase: dfp.
4. Pantetheine 4'-phosphate <=> Dephospho-CoA. ATP + Pantetheine 4'-phosphate <=> Diphosphate + Dephospho-CoA (R03035, EC 2.7.7.3). Catalysed by pantetheine-phosphate adenylyltransferase: coaD (t3793).
5. Dephospho-CoA => CoA. ATP + Dephospho-CoA <=> ADP + CoA (R00130, EC 2.7.1.24). Catalysed by dephospho-CoA kinase: yacE (t0146).

Further reactions:
Pantetheine 4'-phosphate <=> Dephospho-CoA. Dephospho-CoA + H2O <=> Pantetheine 4'-phosphate + AMP (R03036, EC 3.6.1.9). Catalysed by nucleoside triphosphate diphosphatase: t2855.
CoA + Apo-[acyl-carrier protein] => Acyl-carrier protein + Adenosine 3',5'-bisphosphate. CoA + Apo-[acyl-carrier protein] <=> Adenosine 3',5'-bisphosphate + Acyl-carrier protein (R01625, EC 2.7.8.7, 2.7.8.-). Catalysed by holo-[acyl-carrier protein] synthase: acpS (t0280); enterobactin synthetase component D / holo-[acyl-carrier protein] synthase: entD (t2284); 4'-phosphopantetheinyl transferase: t3939.
Acyl-carrier protein => Pantetheine 4'-phosphate + Apo-[acyl-carrier protein]. Acyl-carrier protein + H2O <=> Pantetheine 4'-phosphate + Apo-[acyl-carrier protein] (R01623, EC 3.1.4.14). Catalysed by acyl carrier protein phosphodiesterase: yajB (t2460).
Pyruvate => (S)-2-Acetolactate. (S)-2-Acetolactate + CO2 <=> 2 Pyruvate (R00226, EC 2.2.1.6). Catalysed by acetolactate synthase I/II/III large subunit: ilvI (t0120), ilvG (t3397), ilvB (t3722); acetolactate synthase I/III small subunit: ilvH (t0121), ilvN (t3723); acetolactate synthase II small subunit: ilvM (t3396).
(S)-2-Acetolactate => (R)-2,3-Dihydroxy-3-methylbutanoate. (R)-2,3-Dihydroxy-3-methylbutanoate + NADP+ <=> (S)-2-Acetolactate + NADPH + H+ (R04439, EC 1.1.1.86). Catalysed by ketol-acid reductoisomerase: ilvC (t3389).
(R)-2,3-Dihydroxy-3-methylbutanoate => 3-Methyl-2-oxobutanoic acid. (R)-2,3-Dihydroxy-3-methylbutanoate <=> 3-Methyl-2-oxobutanoic acid + H2O (R04441, EC 4.2.1.9). Catalysed by dihydroxy-acid dehydratase: ilvD (t3394).
5,6-Dihydrouracil <=> Uracil. 5,6-Dihydrouracil + NAD+ <=> Uracil + NADH + H+ (R00977, EC 1.3.1.1). Catalysed by dihydropyrimidine dehydrogenase (NAD+) subunit PreT: t0669.
Pantetheine => Pantetheine 4'-phosphate. ATP + Pantetheine <=> ADP + Pantetheine 4'-phosphate (R02971, EC 2.7.1.33). Catalysed by type I pantothenate kinase: coaA.
N-((R)-Pantothenoyl)-L-cysteine => (R)-4'-Phosphopantothenoyl-L-cysteine. ATP + N-((R)-Pantothenoyl)-L-cysteine <=> ADP + (R)-4'-Phosphopantothenoyl-L-cysteine (R04391, EC 2.7.1.33). Catalysed by type I pantothenate kinase: coaA.

Compounds on the reference map, across all species:
CoA; Pyruvate; L-Aspartate; Adenosine 3',5'-bisphosphate; L-Cysteine; beta-Alanine; Uracil; 3-Methyl-2-oxobutanoic acid; L-Valine; Acyl-carrier protein; 5,6-Dihydrouracil; (R)-Pantoate; Spermine; Pantetheine; Pantothenate; Dephospho-CoA; 2-Dehydropantoate; (R)-4-Dehydropantoate; (R)-3,3-Dimethylmalate; Pantetheine 4'-phosphate; 3-Ureidopropionate; D-4'-Phosphopantothenate; Apo-[acyl-carrier protein]; N-((R)-Pantothenoyl)-L-cysteine; (R)-2,3-Dihydroxy-3-methylbutanoate; (R)-4'-Phosphopantothenoyl-L-cysteine; 3-Aminopropanal; Pantothenol; (S)-2-Acetolactate; (R)-4-Phosphopantoate

Modules complete in this genome:
Valine/isoleucine biosynthesis, pyruvate => valine / 2-oxobutanoate => isoleucine (M00019)
Pantothenate biosynthesis, valine/L-aspartate => pantothenate (M00119)
Coenzyme A biosynthesis, pantothenate => CoA (M00120)

Related pathways:
Glycolysis / Gluconeogenesis; Pyrimidine metabolism; Alanine, aspartate and glutamate metabolism; Cysteine and methionine metabolism; Arginine and proline metabolism; beta-Alanine metabolism; Propanoate metabolism
